A KEGG organism pathway
Organism: Romboutsia sp. CE17 (Prokaryotes > Bacteria > Clostridia > Romboutsia)
Genes are placed on KEGG's reference pathway by orthology. The organism may not use every step.

Reaction sequence 1:
1) Acetyl-[acyl-carrier protein] + Malonyl-[acyl-carrier protein] => Acetoacetyl-[acp]. Acetyl-[acyl-carrier protein] + Malonyl-[acyl-carrier protein] <=> Acetoacetyl-[acp] + CO2 + Acyl-carrier protein (R04355, EC 2.3.1.179). Catalysed by 3-oxoacyl-[acyl-carrier-protein] synthase II: fabF (HF520_05870).
2) Acetoacetyl-[acp] => (3R)-3-Hydroxybutanoyl-[acyl-carrier protein]. (3R)-3-Hydroxybutanoyl-[acyl-carrier protein] + NADP+ <=> Acetoacetyl-[acp] + NADPH + H+ (R04533, EC 1.1.1.100). Catalysed by 3-oxoacyl-[acyl-carrier protein] reductase: HF520_04415, HF520_05630, fabG (HF520_05875).
3) (3R)-3-Hydroxybutanoyl-[acyl-carrier protein] => But-2-enoyl-[acyl-carrier protein]. (3R)-3-Hydroxybutanoyl-[acyl-carrier protein] <=> But-2-enoyl-[acyl-carrier protein] + H2O (R04428, EC 4.2.1.59). Catalysed by 3-hydroxyacyl-[acyl-carrier-protein] dehydratase: fabZ (HF520_05860).
4) But-2-enoyl-[acyl-carrier protein] => Butyryl-[acp]. Butyryl-[acp] + NAD+ <=> But-2-enoyl-[acyl-carrier protein] + NADH + H+ (R04429, EC 1.3.1.9). Catalysed by enoyl-[acyl-carrier protein] reductase II: fabK (HF520_05885).
5) Butyryl-[acp] + Malonyl-[acyl-carrier protein] => 3-Oxohexanoyl-[acp]. Butyryl-[acp] + Malonyl-[acyl-carrier protein] <=> 3-Oxohexanoyl-[acp] + CO2 + Acyl-carrier protein (R04952, EC 2.3.1.179). Catalysed by 3-oxoacyl-[acyl-carrier-protein] synthase II: fabF.
6) 3-Oxohexanoyl-[acp] => (3R)-3-Hydroxyhexanoyl-[acyl-carrier protein]. (3R)-3-Hydroxyhexanoyl-[acyl-carrier protein] + NADP+ <=> 3-Oxohexanoyl-[acp] + NADPH + H+ (R04953, EC 1.1.1.100). Catalysed by 3-oxoacyl-[acyl-carrier protein] reductase: HF520_04415, HF520_05630, fabG.
7) (3R)-3-Hydroxyhexanoyl-[acyl-carrier protein] => trans-Hex-2-enoyl-[acp]. (3R)-3-Hydroxyhexanoyl-[acyl-carrier protein] <=> trans-Hex-2-enoyl-[acp] + H2O (R04954, EC 4.2.1.59). Catalysed by 3-hydroxyacyl-[acyl-carrier-protein] dehydratase: fabZ.
8) trans-Hex-2-enoyl-[acp] => Hexanoyl-[acp]. Hexanoyl-[acp] + NAD+ <=> trans-Hex-2-enoyl-[acp] + NADH + H+ (R04955, EC 1.3.1.9). Catalysed by enoyl-[acyl-carrier protein] reductase II: fabK.
9) Hexanoyl-[acp] + Malonyl-[acyl-carrier protein] => 3-Oxooctanoyl-[acp]. Hexanoyl-[acp] + Malonyl-[acyl-carrier protein] <=> 3-Oxooctanoyl-[acp] + CO2 + Acyl-carrier protein (R04957, EC 2.3.1.179). Catalysed by 3-oxoacyl-[acyl-carrier-protein] synthase II: fabF.
10) 3-Oxooctanoyl-[acp] => (3R)-3-Hydroxyoctanoyl-[acyl-carrier protein]. (3R)-3-Hydroxyoctanoyl-[acyl-carrier protein] + NADP+ <=> 3-Oxooctanoyl-[acp] + NADPH + H+ (R04536, EC 1.1.1.100). Catalysed by 3-oxoacyl-[acyl-carrier protein] reductase: HF520_04415, HF520_05630, fabG.
11) (3R)-3-Hydroxyoctanoyl-[acyl-carrier protein] => trans-Oct-2-enoyl-[acp]. (3R)-3-Hydroxyoctanoyl-[acyl-carrier protein] <=> trans-Oct-2-enoyl-[acp] + H2O (R04537, EC 4.2.1.59). Catalysed by 3-hydroxyacyl-[acyl-carrier-protein] dehydratase: fabZ.
12) trans-Oct-2-enoyl-[acp] => Octanoyl-[acp]. Octanoyl-[acp] + NAD+ <=> trans-Oct-2-enoyl-[acp] + NADH + H+ (R04958, EC 1.3.1.9). Catalysed by enoyl-[acyl-carrier protein] reductase II: fabK.
13) Octanoyl-[acp] + Malonyl-[acyl-carrier protein] => 3-Oxodecanoyl-[acp]. Octanoyl-[acp] + Malonyl-[acyl-carrier protein] <=> 3-Oxodecanoyl-[acp] + CO2 + Acyl-carrier protein (R04960, EC 2.3.1.179). Catalysed by 3-oxoacyl-[acyl-carrier-protein] synthase II: fabF.
14) 3-Oxodecanoyl-[acp] => (3R)-3-Hydroxydecanoyl-[acyl-carrier protein]. (3R)-3-Hydroxydecanoyl-[acyl-carrier protein] + NADP+ <=> 3-Oxodecanoyl-[acp] + NADPH (R04534, EC 1.1.1.100). Catalysed by 3-oxoacyl-[acyl-carrier protein] reductase: HF520_04415, HF520_05630, fabG.
15) (3R)-3-Hydroxydecanoyl-[acyl-carrier protein] => trans-Dec-2-enoyl-[acp]. (3R)-3-Hydroxydecanoyl-[acyl-carrier protein] <=> trans-Dec-2-enoyl-[acp] + H2O (R04535, EC 4.2.1.59). Catalysed by 3-hydroxyacyl-[acyl-carrier-protein] dehydratase: fabZ.
16) trans-Dec-2-enoyl-[acp] => Decanoyl-[acp]. Decanoyl-[acp] + NAD+ <=> trans-Dec-2-enoyl-[acp] + NADH + H+ (R04961, EC 1.3.1.9). Catalysed by enoyl-[acyl-carrier protein] reductase II: fabK.
17) Decanoyl-[acp] + Malonyl-[acyl-carrier protein] => 3-Oxododecanoyl-[acp]. Decanoyl-[acp] + Malonyl-[acyl-carrier protein] <=> 3-Oxododecanoyl-[acp] + CO2 + Acyl-carrier protein (R04963, EC 2.3.1.179). Catalysed by 3-oxoacyl-[acyl-carrier-protein] synthase II: fabF.
18) 3-Oxododecanoyl-[acp] => (3R)-3-Hydroxydodecanoyl-[acyl-carrier protein]. (3R)-3-Hydroxydodecanoyl-[acyl-carrier protein] + NADP+ <=> 3-Oxododecanoyl-[acp] + NADPH + H+ (R04964, EC 1.1.1.100). Catalysed by 3-oxoacyl-[acyl-carrier protein] reductase: HF520_04415, HF520_05630, fabG.
19) (3R)-3-Hydroxydodecanoyl-[acyl-carrier protein] => trans-Dodec-2-enoyl-[acp]. (3R)-3-Hydroxydodecanoyl-[acyl-carrier protein] <=> trans-Dodec-2-enoyl-[acp] + H2O (R04965, EC 4.2.1.59). Catalysed by 3-hydroxyacyl-[acyl-carrier-protein] dehydratase: fabZ.
20) trans-Dodec-2-enoyl-[acp] => Dodecanoyl-[acyl-carrier protein]. Dodecanoyl-[acyl-carrier protein] + NAD+ <=> trans-Dodec-2-enoyl-[acp] + NADH + H+ (R04724, EC 1.3.1.9). Catalysed by enoyl-[acyl-carrier protein] reductase II: fabK.
21) Dodecanoyl-[acyl-carrier protein] + Malonyl-[acyl-carrier protein] => 3-Oxotetradecanoyl-[acp]. Dodecanoyl-[acyl-carrier protein] + Malonyl-[acyl-carrier protein] <=> 3-Oxotetradecanoyl-[acp] + CO2 + Acyl-carrier protein (R04726, EC 2.3.1.179). Catalysed by 3-oxoacyl-[acyl-carrier-protein] synthase II: fabF.
22) 3-Oxotetradecanoyl-[acp] => (3R)-3-Hydroxytetradecanoyl-[acyl-carrier protein]. (3R)-3-Hydroxytetradecanoyl-[acyl-carrier protein] + NADP+ <=> 3-Oxotetradecanoyl-[acp] + NADPH + H+ (R04566, EC 1.1.1.100). Catalysed by 3-oxoacyl-[acyl-carrier protein] reductase: HF520_04415, HF520_05630, fabG.
23) (3R)-3-Hydroxytetradecanoyl-[acyl-carrier protein] => trans-Tetradec-2-enoyl-[acp]. (3R)-3-Hydroxytetradecanoyl-[acyl-carrier protein] <=> trans-Tetradec-2-enoyl-[acp] + H2O (R04568, EC 4.2.1.59). Catalysed by 3-hydroxyacyl-[acyl-carrier-protein] dehydratase: fabZ.
24) trans-Tetradec-2-enoyl-[acp] => Tetradecanoyl-[acp]. Tetradecanoyl-[acp] + NAD+ <=> trans-Tetradec-2-enoyl-[acp] + NADH + H+ (R04966, EC 1.3.1.9). Catalysed by enoyl-[acyl-carrier protein] reductase II: fabK.
25) Tetradecanoyl-[acp] + Malonyl-[acyl-carrier protein] => 3-Oxohexadecanoyl-[acp]. Tetradecanoyl-[acp] + Malonyl-[acyl-carrier protein] <=> 3-Oxohexadecanoyl-[acp] + CO2 + Acyl-carrier protein (R04968, EC 2.3.1.179). Catalysed by 3-oxoacyl-[acyl-carrier-protein] synthase II: fabF.
26) 3-Oxohexadecanoyl-[acp] => (3R)-3-Hydroxypalmitoyl-[acyl-carrier protein]. (3R)-3-Hydroxypalmitoyl-[acyl-carrier protein] + NADP+ <=> 3-Oxohexadecanoyl-[acp] + NADPH + H+ (R04543, EC 1.1.1.100). Catalysed by 3-oxoacyl-[acyl-carrier protein] reductase: HF520_04415, HF520_05630, fabG.
27) (3R)-3-Hydroxypalmitoyl-[acyl-carrier protein] => trans-Hexadec-2-enoyl-[acp]. (3R)-3-Hydroxypalmitoyl-[acyl-carrier protein] <=> trans-Hexadec-2-enoyl-[acp] + H2O (R04544, EC 4.2.1.59). Catalysed by 3-hydroxyacyl-[acyl-carrier-protein] dehydratase: fabZ.
28) trans-Hexadec-2-enoyl-[acp] => Hexadecanoyl-[acp]. Hexadecanoyl-[acp] + NAD+ <=> trans-Hexadec-2-enoyl-[acp] + NADH + H+ (R04969, EC 1.3.1.9). Catalysed by enoyl-[acyl-carrier protein] reductase II: fabK.

Reaction sequence 2 (genes listed for only part of it):
1) Acetyl-CoA => Malonyl-CoA. ATP + Acetyl-CoA + HCO3- <=> ADP + Orthophosphate + Malonyl-CoA (R00742, EC 6.4.1.2). Catalysed by acetyl-CoA carboxylase, biotin carboxylase subunit: HF520_05595, HF520_05855; acetyl-CoA carboxylase carboxyl transferase subunit alpha: HF520_05845; acetyl-CoA carboxylase carboxyl transferase subunit beta: HF520_05850; acetyl-CoA carboxylase biotin carboxyl carrier protein: HF520_05590, accB (HF520_05865).
2) Malonyl-CoA => Malonyl-[acyl-carrier protein]. Malonyl-CoA + Acyl-carrier protein <=> CoA + Malonyl-[acyl-carrier protein] (R01626, EC 2.3.1.39). Catalysed by [acyl-carrier-protein] S-malonyltransferase: fabD (HF520_05880).
3) From the substrate of step 1: Acetyl-CoA => Acetyl-[acyl-carrier protein]. Reaction R01624. No gene is listed for this step.
4) Acetyl-[acyl-carrier protein] + Malonyl-[acyl-carrier protein] => Acetoacetyl-[acp]. Reaction R04355 (fabF), as in step 1 of reaction sequence 1.
  Alternative to steps 3-4: Acetyl-CoA + Malonyl-[acyl-carrier protein] => Acetoacetyl-[acp]. Acetyl-CoA + Malonyl-[acyl-carrier protein] <=> Acetoacetyl-[acp] + CoA + CO2 (R10707, EC 2.3.1.180). Catalysed by 3-oxoacyl-[acyl-carrier-protein] synthase III: HF520_05895.

Further reactions:
  Hexanoyl-CoA => trans-Hex-2-enoyl-CoA. Hexanoyl-CoA + FAD <=> trans-Hex-2-enoyl-CoA + FADH2 (R04751, EC 1.3.8.1). Catalysed by butyryl-CoA dehydrogenase: HF520_07045.
  Butanoyl-CoA <=> Crotonoyl-CoA. Butanoyl-CoA + FAD <=> FADH2 + Crotonoyl-CoA (R01175, EC 1.3.8.1). Catalysed by butyryl-CoA dehydrogenase: HF520_07045.
  Hexadecanoyl-[acp] => 3-Oxostearoyl-[acp]. Hexadecanoyl-[acp] + Malonyl-[acyl-carrier protein] <=> 3-Oxostearoyl-[acp] + Acyl-carrier protein + CO2 (R07762, EC 2.3.1.179). Catalysed by 3-oxoacyl-[acyl-carrier-protein] synthase II: fabF.
  3-Oxostearoyl-[acp] => (3R)-3-Hydroxyoctadecanoyl-[acyl-carrier protein]. 3-Oxostearoyl-[acp] + NADPH + H+ <=> (3R)-3-Hydroxyoctadecanoyl-[acyl-carrier protein] + NADP+ (R07763, EC 1.1.1.100). Catalysed by 3-oxoacyl-[acyl-carrier protein] reductase: HF520_04415, HF520_05630, fabG.
  (3R)-3-Hydroxyoctadecanoyl-[acyl-carrier protein] => (2E)-Octadecenoyl-[acp]. (3R)-3-Hydroxyoctadecanoyl-[acyl-carrier protein] <=> (2E)-Octadecenoyl-[acp] + H2O (R07764, EC 2.3.1.-, 4.2.1.-). Catalysed by 3-hydroxyacyl-[acyl-carrier-protein] dehydratase: fabZ.
  (2E)-Octadecenoyl-[acp] => Octadecanoyl-[acyl-carrier protein]. (2E)-Octadecenoyl-[acp] + NADH + H+ <=> Octadecanoyl-[acyl-carrier protein] + NAD+ (R07765, EC 1.3.1.9). Catalysed by enoyl-[acyl-carrier protein] reductase II: fabK.

Name of this pathway: Fatty acid metabolism - Romboutsia sp. CE17
KEGG pathway roc01212
Class: Pathway map

Modules complete in this genome:
  Fatty acid biosynthesis, initiation (M00082)
  Fatty acid biosynthesis, elongation (M00083)
